One subsystem of ModelinRefCondition_mgdg181_c (bgoli/cbmpy-dev), a genome-scale metabolic model of an organism or community that the file does not name: 40 reactions.
The model file names no subsystems; reactions are grouped by the subsystem or pathway that their identifiers have in BiGG, VMH, KEGG or MetaCyc, so a group may be only a fragment of its pathway.

- ATP + H+ + Nicotinate D-ribonucleotide <=> Diphosphate + Deamino-NAD+ in the cytosol. nicotinate-nucleotide adenylyltransferase reversible (EC 2.7.7.1, 2.7.7.18), no gene assigned.
- H2O + AMP => Phosphate + Adenosine in the cytosol. 5'-nucleotidase (AMP) (EC 3.1.3.5), no gene assigned.
- Phosphate + Adenosine <=> Adenine + alpha-D-Ribose 1-phosphate in the cytosol. purine-nucleoside phosphorylase (Adenosine) (EC 2.4.2.1), no gene assigned.
- Adenine + 5-Phospho-alpha-D-ribose 1-diphosphate => Diphosphate + AMP in the cytosol. adenine phosphoribosyltransferase (EC 2.4.2.7, 2.4.2.8), no gene assigned.
- UDP + Reduced thioredoxin => H2O + dUDP + Oxidized thioredoxin in the cytosol. ribonucleoside-diphosphate reductase (UDP) (EC 1.17.4.1), no gene assigned.
- ATP + dUDP <=> ADP + dUTP in the cytosol. nucleoside-diphosphate kinase (ATP_dUDP) (EC 2.7.4.6), no gene assigned.
- ATP + dUMP <=> ADP + dUDP in the cytosol. uridylate kinase (dUMP) (EC 2.7.4.13, 2.7.4.4, 2.7.4.9), no gene assigned.
- 5,10-Methylenetetrahydrofolate + dUMP => 7,8-Dihydrofolate + dTMP in the cytosol. thymidylate synthase (EC 2.1.1.45), no gene assigned.
- ATP + dTMP <=> ADP + dTDP in the cytosol. dTMP kinase (EC 2.7.4.12, 2.7.4.13, 2.7.4.9), no gene assigned.
- ATP + dTDP <=> ADP + dTTP in the cytosol. nucleoside-diphosphate kinase (ATP_dTDP) (EC 2.7.4.6), no gene assigned.
- ATP + UDP <=> ADP + UTP in the cytosol. nucleoside-diphosphate kinase (ATP_UDP) (EC 2.7.4.6), no gene assigned.
- H2O + UTP => H+ + Diphosphate + UMP in the cytosol. Nucleoside triphosphate pyrophosphorylase (utp) (EC 3.6.1.8, 3.6.1.9), no gene assigned.
- ATP + UMP <=> ADP + UDP in the cytosol. UMP kinase (EC 2.7.4.14, 2.7.4.22, 2.7.4.4), no gene assigned.
- ATP + GDP <=> ADP + GTP in the cytosol. nucleoside-diphosphate kinase (ATP_GDP) (EC 2.7.4.6), no gene assigned.
- H+ + GDP + Phosphoenolpyruvate => GTP + Pyruvate in the cytosol. pyruvate kinase(3) (EC 2.7.1.40), no gene assigned.
- H+ + Phosphoenolpyruvate + UDP => Pyruvate + UTP in the cytosol. pyruvate kinase(2) (EC 2.7.1.40), no gene assigned.
- GTP => Diphosphate + 3',5'-Cyclic GMP in the cytosol. guanylate cyclase (EC 4.6.1.1, 4.6.1.2), no gene assigned.
- H2O + ADPribose => 2 H+ + AMP + alpha-D-Ribose 5-phosphate in the cytosol. ADPribose diphosphatase (EC 3.6.1.13), no gene assigned.
- ATP + Thymidine => ADP + H+ + dTMP in the cytosol. thymidine kinase (ATP_thymidine) (EC 2.7.1.145, 2.7.1.21), no gene assigned.
- ITP + H2O => IMP + Diphosphate + H+ in the cytosol. Nucleoside triphosphate pyrophosphorylase (itp) (EC 3.6.1.-, 3.6.1.8, 3.6.1.9), no gene assigned.
- GDP + Reduced thioredoxin => H2O + dGDP + Oxidized thioredoxin in the cytosol. ribonucleoside-diphosphate reductase (GDP) (EC 1.17.4.1), no gene assigned.
- ATP + dGDP <=> ADP + dGTP in the cytosol. nucleoside-diphosphate kinase (ATP_dGDP) (EC 2.7.4.6), no gene assigned.
- H2O + dGTP => Inorganic triphosphate + Deoxyguanosine in the cytosol. Nucleoside triphosphate tripolyhydrolase (EC 3.1.5.1), no gene assigned.
- ADP + Reduced thioredoxin => H2O + dADP + Oxidized thioredoxin in the cytosol. ribonucleoside-diphosphate reductase (ADP) (EC 1.17.4.1), no gene assigned.
- ATP + dADP <=> ADP + dATP in the cytosol. nucleoside-diphosphate kinase (ATP_dADP) (EC 2.7.4.6), no gene assigned.
- ATP + CMP <=> ADP + CDP in the cytosol. cytidylate kinase (CMP) (EC 2.7.4.14, 2.7.4.25), no gene assigned.
- ATP + CDP <=> ADP + CTP in the cytosol. nucleoside-diphosphate kinase (ATP_CDP) (EC 2.7.4.6), no gene assigned.
- H2O + CTP => H+ + Diphosphate + CMP in the cytosol. Nucleoside triphosphate pyrophosphorylase (ctp) (EC 3.6.1.65, 3.6.1.8, 3.6.1.9), no gene assigned.
- H+ + CDP + Phosphoenolpyruvate => Pyruvate + CTP in the cytosol. pyruvate kinase(4) (EC 2.7.1.40), no gene assigned.
- CDP + Reduced thioredoxin => H2O + dCDP + Oxidized thioredoxin in the cytosol. ribonucleoside-diphosphate reductase (CDP) (EC 1.17.4.1), no gene assigned.
- ATP + dCDP <=> ADP + dCTP in the cytosol. nucleoside-diphosphate kinase (ATP_dCDP) (EC 2.7.4.6), no gene assigned.
- H+ + H2O + dCTP => Ammonium + dUTP in the cytosol. dCTP deaminase (EC 3.5.4.13), no gene assigned.
- H2O + CMP => Phosphate + Cytidine in the cytosol. 5'-nucleotidase (CMP) (EC 3.1.3.5, 3.1.3.91), no gene assigned.
- ATP + AMP <=> 2 ADP in the cytosol. adenylate kinase (EC 2.7.4.3), no gene assigned.
- H2O + GTP => H+ + Diphosphate + GMP in the cytosol. Nucleoside triphosphate pyrophosphorylase (gtp) (EC 3.6.1.-, 3.6.1.8, 3.6.1.9), no gene assigned.
- ATP + GMP <=> ADP + GDP in the cytosol. guanylate kinase (GMP_ATP) (EC 2.7.4.8), no gene assigned.
- ATP => Diphosphate + 3',5'-Cyclic AMP, Adenosine 3[-,5[-cyclic monophosphate, Cyclic adenylic acid in the cytosol. adenylate cyclase (EC 4.6.1.1), no gene assigned.
- H2O + AMP => alpha-D-Ribose 5-phosphate + Adenine in the cytosol. AMP nucleosidase (EC 3.2.2.4), no gene assigned.
- H+ + H2O + Cytosine => Ammonium + Uracil in the cytosol. Cytosine deaminase (EC 3.5.4.1), no gene assigned.
- 5-Phospho-alpha-D-ribose 1-diphosphate + Uracil => Diphosphate + UMP in the cytosol. uracil phosphoribosyltransferase (EC 2.4.2.9), no gene assigned.

Subsystem: Nucleotide Salvage Pathway